2-Acyl-sn-glycero-3-phosphoglycerol (N-C16:0) metabolism (SMP0710840)

Organism: Legionella pneumophila str. Paris
Category: Metabolite Pathway / Metabolic
Propagated by homology from SMP0653536

Description
The metabolism of 1-Acyl-sn-glycero-3-phosphoethanolamine compounds represents a tightly coordinated sequence of biosynthetic and degradative processes that connect lipid metabolism with central carbon pathways such as glycolysis. The pathway typically begins with the formation of glycerol 3-phosphate, generated through the NADPH-dependent reduction of dihydroxyacetone phosphate (DHAP) by glycerol-3-phosphate dehydrogenase, linking the lipid pathway to glycolytic intermediates. This glycerol 3-phosphate then serves as a foundational scaffold for phospholipid biosynthesis. In the first acylation step, glycerol-3-phosphate acyltransferase transfers an acyl group from a corresponding acyl-CoA (such as lauroyl-, myristoyl-, or palmitoyl-CoA) to the sn-1 position, producing a lysophosphatidic acid (LysoPA) species. A second acyl chain, typically unsaturated, is added at the sn-2 position by 1-acylglycerol-3-phosphate O-acyltransferase, forming a fully acylated phosphatidic acid (PA). This PA is then activated by CDP-diglyceride synthetase using cytidine triphosphate (CTP) to yield CDP-diacylglycerol (CDP-DG), a key intermediate in the biosynthesis of phospholipids. Through the action of phosphatidylserine synthase, L-serine is incorporated to form phosphatidylserine (PS), which is subsequently decarboxylated by phosphatidylserine decarboxylase to produce phosphatidylethanolamine (PE). This PE can then undergo N-acylation of its ethanolamine headgroup, catalyzed by phospholipase A1, which transfers an additional acyl group (often saturated) from an acyl-CoA to form 1-Acyl-sn-glycero-3-phosphoethanolamine (N-acyl-PE). At this point, the N-acyl-PE molecule may function as a membrane-associated signaling or structural lipid. However, it can also be routed back into central metabolism. Glycerophosphoryl diester phosphodiesterase hydrolyzes the compound to yield 1-acyl-sn-glycerol 3-phosphate, ethanolamine, and a proton. The liberated ethanolamine is further catabolized by ethanolamine ammonia-lyase, which converts it into acetaldehyde and ammonia. Acetaldehyde is then oxidized by acetaldehyde dehydrogenase in the presence of NAD⁺ and Coenzyme A to form acetyl-CoA, a core metabolic intermediate that feeds directly into the TCA cycle or glycolysis via the acetyl-CoA.